CAG-269_sp904419495 (ParkinsonLab/Chicken_microbiome): gamma-hexachlorocyclohexane degradation
Organism: an organism or community that the file does not name
3 reactions and 1 gene.

- H+ + NADH + Maleylacetate -> NAD + 3-Oxoadipate in the cytosol. 3-oxoadipate:NAD+ oxidoreductase (EC 1.3.1.32), encoded by k141_285_1453_29.
- H+ + NADPH + Maleylacetate -> NADP + 3-Oxoadipate in the cytosol. 3-oxoadipate:NADP+ oxidoreductase (EC 1.3.1.32), encoded by k141_285_1453_29.
- H+ + NADH + 5-Methylmaleylacetate -> NAD + 2-Methyl-3-oxoadipate in the cytosol. maleylacetate reductase (EC 1.3.1.32), encoded by k141_285_1453_29.